KBase model GCF_000746645.1: Lysine degradation
Organism: Acinetobacter baumannii
3 reactions and 13 genes.
The model file names no subsystems; reactions are grouped by the subsystem or pathway that their identifiers have in BiGG, VMH, KEGG or MetaCyc, so a group may be only a fragment of its pathway.

- 2-Oxo-6-aminocaproate => H2O + H+ + delta1-Piperideine-2-carboxylate in the cytosol. 6-Amino-2-oxohexanoate cyclation, no gene assigned.
- L-Lysine <=> L-beta-Lysine in the cytosol. L-Lysine 2,3-aminomutase (EC 5.4.3.2), encoded by IX87_RS08550.
- NADH + H+ + Crotonyl-CoA => NAD + Butyryl-CoA in the cytosol. Butanoyl-CoA:(acceptor) 2,3-oxidoreductase (EC 1.3.1.44, 1.3.8.1), encoded by (IX87_RS11495 and IX87_RS20435 and IX87_RS07830 and IX87_RS07310 and IX87_RS14845 and IX87_RS11725) or (IX87_RS05175 and IX87_RS03390 and IX87_RS03460 and IX87_RS14795 and IX87_RS06560 and IX87_RS20250).